A KEGG organism pathway
Organism: Labrenzia sp. VG12 (Prokaryotes > Bacteria > Alphaproteobacteria > Labrenzia)
Genes are placed on KEGG's reference pathway by orthology. The organism may not use every step.

Interactions and regulation (reference wiring, genes placed by orthology)
CHH27_23035 [prtC] group (CHH27_23035 [prtC], CHH27_23715 [prtC], CHH27_07195 [prtC], CHH27_08220 [prtC]) inhibits LL-37.
CHH27_06350 [acrA]/CHH27_25300 [acrA] binds CHH27_06345 [acrB].
The complex of CHH27_06350 [acrA]/CHH27_25300 [acrA] + CHH27_06345 [acrB] binds CHH27_05130 [tolC]/CHH27_15375 [tolC].
CHH27_06745 [lpxA] activates KDO2-lipid A.

Genes
CHH27_23035: type I secretion protein [K01406; EC 3.4.24.40]
CHH27_23715: hypothetical protein [K01406; EC 3.4.24.40]
CHH27_07195: hypothetical protein [K01406; EC 3.4.24.40]
CHH27_08220: alkaline metalloproteinase [K01406; EC 3.4.24.40]
CHH27_00960: serine protease [K04771; EC 3.4.21.107]
CHH27_11185: serine protease [K04771; EC 3.4.21.107]
CHH27_07330: hypothetical protein [K04771; EC 3.4.21.107]
CHH27_07335: hypothetical protein [K04771; EC 3.4.21.107]
CHH27_14980: hypothetical protein [K04771; EC 3.4.21.107]
CHH27_06350: efflux transporter periplasmic adaptor subunit [K03585]
CHH27_25300: efflux transporter periplasmic adaptor subunit [K03585]
CHH27_06345: hydrophobe/amphiphile efflux-1 family RND transporter [K18138]
CHH27_05130: type I secretion protein TolC [K12340]
CHH27_15375: type I secretion protein TolC [K12340]
CHH27_06745: acyl-[acyl-carrier-protein]--UDP-N-acetylglucosamine O-acyltransferase [K00677; EC 2.3.1.129]

Name of this pathway: Cationic antimicrobial peptide (CAMP) resistance - Labrenzia sp. VG12
KEGG pathway labr01503
Class: Human Diseases > Drug resistance: antimicrobial

Cationic antimicrobial peptides (CAMPs) play an important role in host defense against microbial infection and are key components of the innate immune response. These are found among all classes of life ranging from prokaryotes to humans. In addition to the natural peptides, thousands of synthetic variants have been produced. CAMPs weaken the integrity of the bacterial inner and outer membranes and subsequently kill bacterial cells. On the other hand, bacteria have developed a number of mechanisms against CAMPs. These resistance mechanisms include decreased affinity to CAMPs by substitution of anionic cell surface constituents with cationic molecules; biosynthesis and crosslinking of cell envelope components; external trapping mechanisms that bind or neutralize the CAMPs by direct secretion of proteins, or the release of CAMPs binding molecules from the host cell surface; membrane efflux pumps; and production of peptidases.
